A KEGG organism pathway
Organism: Pseudomonas aeruginosa B18 (Prokaryotes > Bacteria > other Gammaproteobacteria > Pseudomonas)
The steps and any description are KEGG's general ones. This genome's genes are matched to them by orthology.

[Reaction sequence 1]
Step 1: Nitrate => Nitrite. Nitrite + Acceptor + H2O <=> Nitrate + Reduced acceptor (R00798, EC 1.7.99.-). Catalysed by nitrate reductase / nitrite oxidoreductase, alpha subunit: B18_02400; nitrate reductase / nitrite oxidoreductase, beta subunit: B18_02395; assimilatory nitrate reductase catalytic subunit: B18_20720; nitrate reductase gamma subunit: B18_02385; nitrate reductase (cytochrome): B18_17550; nitrate reductase (cytochrome), electron transfer subunit: B18_17545.
  Alternative to step 1: Nitrate => Nitrite. 2 Ferrocytochrome + Nitrate <=> 2 Ferricytochrome + Nitrite + H2O (R03071, EC 1.9.6.1). Catalysed by nitrate reductase (cytochrome): B18_17550.
Step 2: Nitrite => Nitric oxide. Nitric oxide + H2O + Ferricytochrome c <=> Nitrite + Ferrocytochrome c + H+ (R00783, EC 1.7.2.1). Catalysed by nitrite reductase (NO-forming) / hydroxylamine reductase: B18_05275. Alternatively: Nitric oxide + H2O + Oxidized azurin <=> Nitrite + Reduced azurin + H+ (R00785, EC 1.7.2.1). Catalysed by nitrite reductase (NO-forming) / hydroxylamine reductase: B18_05275.
Step 3: Nitric oxide => Nitrous oxide. 2 Nitric oxide + 2 Ferrocytochrome c + 2 H+ <=> Nitrous oxide + 2 Ferricytochrome c + H2O (R00294, EC 1.7.2.5). Catalysed by nitric oxide reductase subunit C: B18_05255; nitric oxide reductase subunit B: B18_05250.
Step 4: Nitrous oxide => Nitrogen. Nitrogen + 2 Ferricytochrome c + H2O <=> Nitrous oxide + 2 Ferrocytochrome c + 2 H+ (R02804, EC 1.7.2.4). Catalysed by nitrous-oxide reductase: B18_00005.

[Reaction sequence 2]
Step 1: Nitrate => Nitrite. Reaction R00798 (B18_02400, B18_02395, B18_20720, B18_02385, B18_17550, B18_17545), as in step 1 of reaction sequence 1. Alternatively: Nitrate + Hydroquinone <=> Nitrite + Quinone + H2O (R09497, EC 1.7.5.1). Catalysed by nitrate reductase / nitrite oxidoreductase, alpha subunit: B18_02400; nitrate reductase / nitrite oxidoreductase, beta subunit: B18_02395; nitrate reductase gamma subunit: B18_02385. Alternatively: Reaction R03071 (B18_17550), as in the alternative to step 1 of reaction sequence 1.
Step 2: Nitrite => Ammonia. Ammonia + 3 NAD+ + 2 H2O <=> Nitrite + 3 NADH + 3 H+ (R00787, EC 1.7.1.4). Catalysed by nitrite reductase [NAD(P)H] small subunit: B18_20725; nitrite reductase [NAD(P)H] large subunit: B18_20730.

The pathway described above: Nitrogen cycle - Pseudomonas aeruginosa B18
KEGG pathway sech01310
Class: Pathway map

[Modules complete in this genome]
  Denitrification, nitrate => nitrogen (M00529)
  Assimilatory nitrate reduction, nitrate => ammonia (M00531)
